A KEGG organism pathway
Organism: Corynebacterium halotolerans (Prokaryotes > Bacteria > Actinomycetota > Corynebacterium)
Projected from a reference pathway through KEGG orthologs, so not all of it need apply to this organism.

Reaction sequence 1
Step 1: D-Fructose 6-phosphate => D-Glucosamine 6-phosphate. L-Glutamine + D-Fructose 6-phosphate <=> L-Glutamate + D-Glucosamine 6-phosphate (R00768, EC 2.6.1.16). Catalysed by glutamine---fructose-6-phosphate transaminase (isomerizing): A605_02865.
Step 2: D-Glucosamine 6-phosphate => alpha-D-Glucosamine 1-phosphate. alpha-D-Glucosamine 1-phosphate <=> D-Glucosamine 6-phosphate (R02060, EC 5.4.2.10). Catalysed by phosphoglucosamine mutase: glmM (A605_02840).
Step 3: alpha-D-Glucosamine 1-phosphate => N-Acetyl-alpha-D-glucosamine 1-phosphate. Acetyl-CoA + alpha-D-Glucosamine 1-phosphate <=> CoA + N-Acetyl-alpha-D-glucosamine 1-phosphate (R05332, EC 2.3.1.157). Catalysed by bifunctional UDP-N-acetylglucosamine pyrophosphorylase / glucosamine-1-phosphate N-acetyltransferase: glmU (A605_04795).
Step 4: N-Acetyl-alpha-D-glucosamine 1-phosphate => UDP-N-acetyl-alpha-D-glucosamine. UTP + N-Acetyl-alpha-D-glucosamine 1-phosphate <=> Diphosphate + UDP-N-acetyl-alpha-D-glucosamine (R00416, EC 2.7.7.23). Catalysed by bifunctional UDP-N-acetylglucosamine pyrophosphorylase / glucosamine-1-phosphate N-acetyltransferase: glmU.
Step 5: UDP-N-acetyl-alpha-D-glucosamine => UDP-N-acetyl-3-(1-carboxyvinyl)-D-glucosamine. Phosphoenolpyruvate + UDP-N-acetyl-alpha-D-glucosamine <=> UDP-N-acetyl-3-(1-carboxyvinyl)-D-glucosamine + Orthophosphate (R00660, EC 2.5.1.7). Catalysed by UDP-N-acetylglucosamine 1-carboxyvinyltransferase: A605_11740.
Step 6: UDP-N-acetyl-3-(1-carboxyvinyl)-D-glucosamine => UDP-N-acetylmuramate. UDP-N-acetylmuramate + NAD+ <=> UDP-N-acetyl-3-(1-carboxyvinyl)-D-glucosamine + NADH + H+ (R03191, EC 1.3.1.98). Catalysed by UDP-N-acetylmuramate dehydrogenase: murB (A605_01955). Alternatively: UDP-N-acetylmuramate + NADP+ <=> UDP-N-acetyl-3-(1-carboxyvinyl)-D-glucosamine + NADPH + H+ (R03192, EC 1.3.1.98). Catalysed by UDP-N-acetylmuramate dehydrogenase: murB.

Reaction sequence 2
Step 1: alpha-D-Glucose => alpha-D-Glucose 6-phosphate. ATP + alpha-D-Glucose <=> ADP + alpha-D-Glucose 6-phosphate (R01786, EC 2.7.1.2). Catalysed by glucokinase: A605_09585. Alternatively: Polyphosphate + alpha-D-Glucose <=> Polyphosphate + alpha-D-Glucose 6-phosphate (R02189, EC 2.7.1.63). Catalysed by polyphosphate glucokinase: A605_08245.
Step 2: alpha-D-Glucose 6-phosphate => D-Glucose 1-phosphate. D-Glucose 1-phosphate <=> alpha-D-Glucose 6-phosphate (R00959, EC 5.4.2.2). Catalysed by phosphoglucomutase: A605_11705.
Step 3: D-Glucose 1-phosphate => UDP-glucose. UTP + D-Glucose 1-phosphate <=> Diphosphate + UDP-glucose (R00289, EC 2.7.7.9). Catalysed by UTP--glucose-1-phosphate uridylyltransferase: A605_04385, A605_10200.

Reaction sequence 3
Step 1: D-Glucose 1-phosphate => dTDP-glucose. dTTP + D-Glucose 1-phosphate <=> Diphosphate + dTDP-glucose (R02328, EC 2.7.7.24). Catalysed by glucose-1-phosphate thymidylyltransferase: A605_02180.
Step 2: dTDP-glucose => dTDP-4-oxo-6-deoxy-D-glucose. dTDP-glucose <=> dTDP-4-oxo-6-deoxy-D-glucose + H2O (R06513, EC 4.2.1.46). Catalysed by dTDP-glucose 4,6-dehydratase: A605_02160.
Step 3: dTDP-4-oxo-6-deoxy-D-glucose <=> dTDP-4-dehydro-beta-L-rhamnose (R06514, EC 5.1.3.13). Catalysed by dTDP-4-dehydrorhamnose 3,5-epimerase: A605_02175.
Step 4: dTDP-4-dehydro-beta-L-rhamnose => dTDP-L-rhamnose. dTDP-L-rhamnose + NADP+ <=> dTDP-4-dehydro-beta-L-rhamnose + NADPH + H+ (R02777, EC 1.1.1.133). Catalysed by dTDP-4-dehydrorhamnose reductase: A605_03650.

Reaction sequence 4
Step 1: D-Fructose 6-phosphate <=> D-Mannose 6-phosphate. D-Mannose 6-phosphate <=> D-Fructose 6-phosphate (R00772, EC 5.3.1.8). Catalysed by mannose-6-phosphate isomerase: A605_03695.
Step 2: D-Mannose 6-phosphate <=> D-Mannose 1-phosphate (R01818, EC 5.4.2.8). Catalysed by phosphomannomutase: manB (A605_03680).
Step 3: D-Mannose 1-phosphate => GDP-mannose. GTP + D-Mannose 1-phosphate <=> Diphosphate + GDP-mannose (R00885, EC 2.7.7.13). Catalysed by mannose-1-phosphate guanylyltransferase: A605_03660.

Reaction sequence 5
Step 1: UDP-N-acetyl-alpha-D-glucosamine <=> UDP-N-acetyl-D-mannosamine (R00420, EC 5.1.3.14). Catalysed by UDP-N-acetylglucosamine 2-epimerase (non-hydrolysing): A605_10295.
Step 2: UDP-N-acetyl-D-mannosamine => UDP-N-acetyl-D-mannosaminouronate. UDP-N-acetyl-D-mannosamine + 2 NAD+ + H2O <=> UDP-N-acetyl-D-mannosaminouronate + 2 NADH + 2 H+ (R03317, EC 1.1.1.336). Catalysed by UDP-N-acetyl-D-mannosaminuronic acid dehydrogenase: A605_10205.

Reaction sequence 6
Step 1: UDP-glucose <=> UDP-alpha-D-galactose (R00291, EC 5.1.3.2). Catalysed by UDP-glucose 4-epimerase: A605_01835, A605_05475, A605_08300.
Step 2: UDP-alpha-D-galactose <=> UDP-alpha-D-galactofuranose (R00505, EC 5.4.99.9). Catalysed by UDP-galactopyranose mutase: A605_13160.

Reaction sequence 7 (genes listed for only part of it)
Step 1: Sedoheptulose 7-phosphate => D-glycero-beta-D-manno-Heptose 7-phosphate. Reaction R05645. No gene is listed for this step.
Step 2: D-glycero-beta-D-manno-Heptose 7-phosphate => D-glycero-beta-D-manno-Heptose 1,7-bisphosphate. ATP + D-glycero-beta-D-manno-Heptose 7-phosphate <=> ADP + D-glycero-beta-D-manno-Heptose 1,7-bisphosphate (R05646, EC 2.7.1.167). Catalysed by D-beta-D-heptose 7-phosphate kinase / D-beta-D-heptose 1-phosphate adenosyltransferase: A605_05485, A605_05505.
Step 3: D-glycero-beta-D-manno-Heptose 1,7-bisphosphate => D-glycero-beta-D-manno-Heptose 1-phosphate. D-glycero-beta-D-manno-Heptose 1,7-bisphosphate + H2O <=> D-glycero-beta-D-manno-Heptose 1-phosphate + Orthophosphate (R05647, EC 3.1.3.82). Catalysed by D-glycero-D-manno-heptose 1,7-bisphosphate phosphatase: A605_05525.
Step 4: D-glycero-beta-D-manno-Heptose 1-phosphate => ADP-D-glycero-beta-D-manno-heptose. ATP + D-glycero-beta-D-manno-Heptose 1-phosphate <=> Diphosphate + ADP-D-glycero-beta-D-manno-heptose (R05644, EC 2.7.7.70). Catalysed by D-beta-D-heptose 7-phosphate kinase / D-beta-D-heptose 1-phosphate adenosyltransferase: A605_05485, A605_05505.
Step 5: ADP-D-glycero-beta-D-manno-heptose => ADP-L-glycero-beta-D-manno-heptose. Reaction R05176. No gene is listed for this step.

Further reactions
D-glycero-alpha-D-manno-Heptose 1,7-bisphosphate => D-glycero-alpha-D-manno-Heptose 1-phosphate. D-glycero-alpha-D-manno-Heptose 1,7-bisphosphate + H2O <=> D-glycero-alpha-D-manno-Heptose 1-phosphate + Orthophosphate (R09771, EC 3.1.3.83). Catalysed by D-glycero-D-manno-heptose 1,7-bisphosphate phosphatase: A605_05525.
UDP-glucose => UDP-glucuronate. UDP-glucose + H2O + 2 NAD+ <=> UDP-glucuronate + 2 NADH + 2 H+ (R00286, EC 1.1.1.22). Catalysed by UDPglucose 6-dehydrogenase: A605_12885.
alpha-D-Galactose => alpha-D-Galactose 1-phosphate. ATP + alpha-D-Galactose <=> ADP + alpha-D-Galactose 1-phosphate (R01092, EC 2.7.1.6). Catalysed by galactokinase: A605_09945.
D-Glucose 1-phosphate => ADP-glucose. ATP + D-Glucose 1-phosphate <=> Diphosphate + ADP-glucose (R00948, EC 2.7.7.27). Catalysed by glucose-1-phosphate adenylyltransferase: glgC (A605_05665), A605_12610.
alpha-D-Glucose 6-phosphate <=> D-Fructose 6-phosphate (R13199, EC 5.3.1.9). Catalysed by glucose-6-phosphate isomerase: pgi (A605_04215).
UDP-glucose => UDP-6-sulfoquinovose. UDP-glucose + Sulfite <=> UDP-6-sulfoquinovose + H2O (R05775, EC 3.13.1.1). Catalysed by UDP-sulfoquinovose synthase: A605_04645.
UDP-L-arabinose <=> UDP-L-arabinofuranose (R09009, EC 5.4.99.9). Catalysed by UDP-galactopyranose mutase: A605_13160.

This pathway is Biosynthesis of nucleotide sugars - Corynebacterium halotolerans.
KEGG pathway chn01250
Class: Pathway map

Modules complete in this genome
UDP-Glc biosynthesis, Glc => UDP-Glc (M00549)
dTDP-L-Rha biosynthesis, Glc-1P => dTDP-L-Rha (M00793)
UDP-GlcNAc biosynthesis, prokaryotes, Fru-6P => UDP-GlcNAc (M00909)
UDP-MurNAc biosynthesis, Fru-6P => UDP-MurNAc (M00995)
UDP-ManNAcA biosynthesis, UDP-GlcNAc => UDP-ManNAcA (M01014)
UDP-Galf biosynthesis, UDP-Glc => UDP-Galf (M01004)
GDP-Man biosynthesis, Fru-6P => GDP-Man (M01000)
